One subsystem of 1952413.0 (lanl/friendlyNets), a genome-scale metabolic model of Ruminococcaceae bacterium UBA6392: 11 reactions and 17 genes.
The model file names no subsystems; reactions are grouped by the subsystem or pathway that their identifiers have in BiGG, VMH, KEGG or MetaCyc, so a group may be only a fragment of its pathway.

1. ATP:pyruvate 2-O-phosphotransferase, EC 2.7.1.40
   ATP + Pyruvate => ADP + Phosphoenolpyruvate + H+  (cytosol)
   Genes: MCX7657480.1

2. D-Glyceraldehyde-3-phosphate:NAD+ oxidoreductase(phosphorylating), EC 1.2.1.12, 1.2.1.59
   NAD + Phosphate + Glyceraldehyde3-phosphate <=> 1,3-Bisphospho-D-glycerate + NADH + H+  (cytosol)
   Genes: MCX7657934.1

3. ATP:3-phospho-D-glycerate 1-phosphotransferase, EC 2.7.2.3
   3-Phosphoglycerate + ATP <=> ADP + 1,3-Bisphospho-D-glycerate  (cytosol)
   Genes: MCX7657351.1

4. GTP:oxaloacetate carboxy-lyase (adding GTP;phosphoenolpyruvate-forming), EC 4.1.1.32
   Oxaloacetate + GTP => CO2 + GDP + Phosphoenolpyruvate  (cytosol)
   Genes: MCX7657655.1

5. beta-D-Glucose 6-phosphate ketol-isomerase, EC 5.3.1.9
   beta-D-Glucose 6-phosphate <=> D-fructose-6-phosphate  (cytosol)
   Genes: MCX7657675.1

6. D-glyceraldehyde-3-phosphate aldose-ketose-isomerase, EC 5.3.1.1
   Glyceraldehyde3-phosphate <=> Glycerone-phosphate  (cytosol)
   Genes: MCX7657352.1

7. 2-Phospho-D-glycerate 2,3-phosphomutase, EC 5.4.2.1, 5.4.2.11, 5.4.2.12
   2-Phospho-D-glycerate <=> 3-Phosphoglycerate  (cytosol)
   Genes: MCX7657353.1

8. Ethanol:NAD+ oxidoreductase, EC 1.1.1.1, 1.1.1.71
   Ethanol + NAD <=> NADH + H+ + Acetaldehyde  (cytosol)
   Genes: MCX7658835.1 or MCX7658339.1 or MCX7657777.1

9. pyruvate:thiamin diphosphate acetaldehydetransferase (decarboxylating), EC 1.2.4.1, 2.2.1.6, 4.1.1.1
   Pyruvate + TPP + H+ => 2-Hydroxyethyl-ThPP + CO2  (cytosol)
   Genes: MCX7658400.1 and (MCX7658399.1 or MCX7658122.1)

10. Acetate:CoA ligase (AMP-forming), EC 6.2.1.1
   ATP + CoA + Acetate => PPi + AMP + Acetyl-CoA + H+  (cytosol)
   Genes: MCX7658442.1

11. D-glucose 1-epimerase, EC 5.1.3.3
   D-Glucose <=> beta-D-Glucose  (cytosol)
   Genes: MCX7658817.1 or MCX7658818.1 or MCX7658006.1

Genes: MCX7657480.1, MCX7657934.1, MCX7657655.1, MCX7657675.1, MCX7657352.1, MCX7657351.1, MCX7657353.1, MCX7658835.1, MCX7658339.1, MCX7657777.1, MCX7658400.1, MCX7658399.1, MCX7658122.1, MCX7658442.1, MCX7658817.1, MCX7658818.1, MCX7658006.1

Subsystem: Glycolysis / Gluconeogenesis